One subsystem of KBase model GCF_000014885.1, a genome-scale metabolic model of Shewanella piezotolerans WP3: 27 reactions and 23 genes.
The model file names no subsystems; reactions are grouped by the subsystem or pathway that their identifiers have in BiGG, VMH, KEGG or MetaCyc, so a group may be only a fragment of its pathway.

1. Uroporphyrinogen I carboxy-lyase, EC 4.1.1.37
   4 H+ + UroporphyrinogenI <-> 4 CO2 + CoproporphyrinogenI  (cytosol)
   Genes: SWP_RS21055

2. 5-aminolevulinate hydro-lyase (adding 5-aminolevulinate and cyclizing; porphobilinogen-forming), EC 4.2.1.24
   2 5-Aminolevulinate -> 2 H2O + H+ + Porphobilinogen  (cytosol)
   Genes: SWP_RS02025

3. porphobilinogen:(4-[2-carboxyethyl]-3-[carboxymethyl]pyrrol-2-yl)methyltransferase (hydrolysing), EC 2.5.1.61, 4.3.1.8
   H2O + 4 Porphobilinogen -> 4 NH3 + Hydroxymethylbilane  (cytosol)
   Genes: SWP_RS01850

4. Hydroxymethylbilane hydro-lyase(cyclizing), EC 4.2.1.75
   Hydroxymethylbilane <-> H2O + UroporphyrinogenIII  (cytosol)
   Genes: SWP_RS01845

5. Uroporphyrinogen-III carboxy-lyase, EC 4.1.1.37
   4 H+ + UroporphyrinogenIII <-> 4 CO2 + CoproporphyrinogenIII  (cytosol)
   Genes: SWP_RS21055

6. coproporphyrinogen-III:S-adenosyl-L-methionine oxidoreductase(decarboxylating), EC 1.3.98.3, 1.3.99.22
   2 S-Adenosyl-L-methionine + CoproporphyrinogenIII <-> 2 CO2 + 2 L-Methionine + ProtoporphyrinogenIX + 2 5'-Deoxyadenosine  (cytosol)
   Genes: SWP_RS22505

7. Coproporphyrinogen:oxygen oxidoreductase(decarboxylating), EC 1.3.3.3
   O2 + 2 H+ + CoproporphyrinogenIII <-> 2 H2O + 2 CO2 + ProtoporphyrinogenIX  (cytosol)
   Genes: SWP_RS00310

8. (S)-4-Amino-5-oxopentanoate 4,5-aminomutase, EC 5.4.3.8
   5-Aminolevulinate <-> L-Glutamate1-semialdehyde  (cytosol)
   Genes: SWP_RS04290 and SWP_RS04975

9. L-glutamate-semialdehyde: NADP+ oxidoreductase(L-glutamyl-tRNA(Glu)-forming), EC 1.2.1.70
   NADPH + H+ + L-Glutamyl-tRNA-Glu <-> NADP + L-Glutamate1-semialdehyde + tRNA-Glu  (cytosol)
   Genes: SWP_RS17340

10. L-Glutamate:tRNA(Glu) ligase (AMP-forming), EC 6.1.1.17, 6.1.1.24
   ATP + L-Glutamate + tRNA-Glu -> PPi + AMP + H+ + L-Glutamyl-tRNA-Glu  (cytosol)
   Genes: SWP_RS07375

11. cob(II)yrinic acid-a,c-diamide:FMN oxidoreductase, EC 1.16.8.1
   FMNH2 + 2 Cob(II)yrinate diamide <-> FMN + 3 H+ + 2 Cob(I)yrinate diamide  (cytosol)
   Genes: SWP_RS19650

12. ATP:cob(I)yrinic acid-a,c-diamide Cobeta-adenosyltransferase, EC 2.5.1.17
   ATP + H+ + Cob(I)yrinate diamide <-> Triphosphate + Adenosyl cobyrinate diamide  (cytosol)
   Genes: SWP_RS04400

13. ATP:cobinamide Cobeta-adenosyltransferase, EC 2.5.1.17
   ATP + H+ + Cobinamide <-> Triphosphate + Adenosyl cobinamide  (cytosol)
   Genes: SWP_RS04400

14. Adenosyl cobinamide kinase, EC 2.7.1.156
   ATP + Adenosyl cobinamide <-> ADP + H+ + Adenosyl cobinamide phosphate  (cytosol)
   Genes: SWP_RS04390

15. adenosylcobyric acid:(R)-1-aminopropan-2-yl phosphate ligase, EC 6.3.1.10
   ATP + (R)-1-Aminopropan-2-yl phosphate + Adenosylcobyric acid <-> ADP + Phosphate + H+ + Adenosyl cobinamide phosphate  (cytosol)
   Genes: SWP_RS17080

16. Adenosyl cobinamide phosphate guanyltransferase, EC 2.7.7.62
   GTP + Adenosyl cobinamide phosphate <-> PPi + H+ + Adenosylcobinamide-GDP  (cytosol)
   Genes: SWP_RS04390

17. Adenosylcobalamin 5'-phosphate synthase, EC 2.7.8.26
   alpha-Ribazole + Adenosylcobinamide-GDP <-> H+ + GMP + Calomide  (cytosol)
   Genes: SWP_RS04385

18. rxn04413, EC 2.7.1.156
   GTP + Adenosyl cobinamide <-> GDP + H+ + Adenosyl cobinamide phosphate  (cytosol)
   Genes: SWP_RS04390

19. adenosylcobyric acid:(R)-1-aminopropan-2-ol ligase (ADP-forming), EC 6.3.1.10
   ATP + 1-Aminopropan-2-ol + Adenosylcobyric acid <-> ADP + Phosphate + H+ + Adenosyl cobinamide  (cytosol)
   Genes: SWP_RS17080

20. adenosylcobyric acid synthase (glutamine-hydrolysing), EC 6.3.5.10
   4 H2O + 4 ATP + 4 L-Glutamine + Adenosyl cobyrinate diamide <-> 4 ADP + 4 Phosphate + 4 L-Glutamate + 4 H+ + Adenosylcobyric acid  (cytosol)
   Genes: SWP_RS04395

21. Nicotinate-nucleotide:dimethylbenzimidazole phospho-D-ribosyltransferase, EC 2.4.2.21
   Nicotinate ribonucleotide + Dimethylbenzimidazole <-> H+ + Niacin + alpha-Ribazole 5'-phosphate  (cytosol)
   Genes: SWP_RS04380

22. alpha-ribazole 5-phosphate phosphatase, EC 3.1.3.73
   H2O + alpha-Ribazole 5'-phosphate -> Phosphate + alpha-Ribazole  (cytosol)

23. S-Adenosyl-L-methionine:uroporphyrin-III C-methyltransferase, EC 4.99.1.4
   2 H+ + Siroheme <-> Sirohydrochlorin + Fe2+  (cytosol)
   Genes: SWP_RS07515

24. sirohydrochlorin cobalt-lyase, EC 4.99.1.3
   Co2+ + Sirohydrochlorin <-> 2 H+ + Cobalt-precorrin 2  (cytosol)
   Genes: SWP_RS18940

25. protoheme ferro-lyase (protoporphyrin-forming), EC 4.99.1.1
   Protoporphyrin + Fe2+ <-> Heme + 2 H+  (cytosol)
   Genes: SWP_RS16350 and SWP_RS07720

26. protoheme IX farnesyltransferase, EC 2.5.1.-
   H2O + Heme + Farnesyldiphosphate <-> PPi + H+ + hemeO  (cytosol)
   Genes: SWP_RS21450 and SWP_RS06325

27. S-Adenosyl-L-methionine:uroporphyrin-III C-methyltransferase, EC 1.3.1.76
   NAD + Precorrin 2 -> NADH + 2 H+ + Sirohydrochlorin  (cytosol)

Subsystem: Porphyrin and chlorophyll metabolism